Pathway: Metabolic pathways - Leptotrichia sp. oral taxon 498 (part 2 of 5)
KEGG pathway leq01100
Organism: Leptotrichia sp. oral taxon 498 (Prokaryotes > Bacteria > Fusobacteriota > Leptotrichia)
The steps and any description are KEGG's general ones. This genome's genes are matched to them by orthology.

Ornithine biosynthesis, glutamate => ornithine (module M00028, complete in this genome)
1) L-Glutamate <=> N-Acetyl-L-glutamate. Acetyl-CoA + L-Glutamate <=> CoA + N-Acetyl-L-glutamate (R00259, EC 2.3.1.1). Catalysed by glutamate N-acetyltransferase / amino-acid N-acetyltransferase: BCB68_06995.
2) N-Acetyl-L-glutamate <=> N-Acetyl-L-glutamate 5-phosphate. ATP + N-Acetyl-L-glutamate <=> ADP + N-Acetyl-L-glutamate 5-phosphate (R02649, EC 2.7.2.8). Catalysed by acetylglutamate kinase: BCB68_07000.
3) N-Acetyl-L-glutamate 5-phosphate <=> N-Acetyl-L-glutamate 5-semialdehyde. N-Acetyl-L-glutamate 5-semialdehyde + Orthophosphate + NADP+ <=> N-Acetyl-L-glutamate 5-phosphate + NADPH + H+ (R03443, EC 1.2.1.38). Catalysed by N-acetyl-gamma-glutamyl-phosphate reductase: BCB68_06990.
4) N-Acetyl-L-glutamate 5-semialdehyde <=> N-Acetylornithine. N-Acetylornithine + 2-Oxoglutarate <=> N-Acetyl-L-glutamate 5-semialdehyde + L-Glutamate (R02283, EC 2.6.1.11). Catalysed by acetylornithine/N-succinyldiaminopimelate aminotransferase: BCB68_07005.
5) N-Acetylornithine <=> L-Ornithine. N-Acetylornithine + L-Glutamate <=> L-Ornithine + N-Acetyl-L-glutamate (R02282, EC 2.3.1.35). Catalysed by glutamate N-acetyltransferase / amino-acid N-acetyltransferase: BCB68_06995.

Citrate cycle, first carbon oxidation, oxaloacetate => 2-oxoglutarate (module M00010, complete in this genome)
1) Oxaloacetate + Acetyl-CoA <=> Citrate. Citrate + CoA <=> Acetyl-CoA + H2O + Oxaloacetate (R00351, EC 2.3.3.5). Catalysed by 2-methylcitrate synthase: BCB68_01040.
2) Citrate <=> Isocitrate. Citrate <=> cis-Aconitate + H2O (R01325, EC 4.2.1.3). Catalysed by aconitate hydratase A / 2-methylisocitrate dehydratase: BCB68_01050. Then: Isocitrate <=> cis-Aconitate + H2O (R01900, EC 4.2.1.3). Catalysed by aconitate hydratase A / 2-methylisocitrate dehydratase: BCB68_01050. Alternatively: Citrate <=> Isocitrate (R01324, EC 4.2.1.3). Catalysed by aconitate hydratase A / 2-methylisocitrate dehydratase: BCB68_01050.
3) Isocitrate <=> 2-Oxoglutarate. Isocitrate + NAD+ <=> 2-Oxoglutarate + CO2 + NADH + H+ (R00709, EC 1.1.1.41). Catalysed by isocitrate dehydrogenase (NAD+): BCB68_01045.

Polyamine biosynthesis, arginine => agmatine => putrescine => spermidine (module M00133, complete in this genome)
1) L-Arginine <=> Agmatine. L-Arginine <=> Agmatine + CO2 (R00566, EC 4.1.1.19). Catalysed by arginine decarboxylase: BCB68_00330.
2) Agmatine <=> Putrescine. Agmatine + H2O <=> Putrescine + Urea (R01157, EC 3.5.3.11). Catalysed by agmatinase: BCB68_00365.
3) New starting compound: S-Adenosyl-L-methionine <=> S-Adenosylmethioninamine. S-Adenosyl-L-methionine + H+ <=> S-Adenosylmethioninamine + CO2 (R00178, EC 4.1.1.50). Catalysed by S-adenosylmethionine decarboxylase: BCB68_00335.
4) S-Adenosylmethioninamine + Putrescine <=> Spermidine. S-Adenosylmethioninamine + Putrescine <=> 5'-Methylthioadenosine + Spermidine (R01920, EC 2.5.1.16). Catalysed by spermidine synthase: BCB68_00310.

CMP-KDO biosynthesis, ribulose-5P => CMP-KDO (module M00063, complete in this genome)
1) D-Ribulose 5-phosphate <=> D-Arabinose 5-phosphate. D-Arabinose 5-phosphate <=> D-Ribulose 5-phosphate (R01530, EC 5.3.1.13). Catalysed by arabinose-5-phosphate isomerase: BCB68_09620.
2) D-Arabinose 5-phosphate <=> 3-Deoxy-D-manno-octulosonate 8-phosphate. 3-Deoxy-D-manno-octulosonate 8-phosphate + Orthophosphate <=> Phosphoenolpyruvate + D-Arabinose 5-phosphate + H2O (R03254, EC 2.5.1.55). Catalysed by 2-dehydro-3-deoxyphosphooctonate aldolase (KDO 8-P synthase): BCB68_06845.
3) 3-Deoxy-D-manno-octulosonate 8-phosphate <=> 3-Deoxy-D-manno-octulosonate. 3-Deoxy-D-manno-octulosonate 8-phosphate + H2O <=> 3-Deoxy-D-manno-octulosonate + Orthophosphate (R03350, EC 3.1.3.45). Catalysed by 3-deoxy-D-manno-octulosonate 8-phosphate phosphatase (KDO 8-P phosphatase): BCB68_02235.
4) 3-Deoxy-D-manno-octulosonate <=> CMP-3-deoxy-D-manno-octulosonate. CTP + 3-Deoxy-D-manno-octulosonate <=> Diphosphate + CMP-3-deoxy-D-manno-octulosonate (R03351, EC 2.7.7.38). Catalysed by 3-deoxy-manno-octulosonate cytidylyltransferase (CMP-KDO synthetase): BCB68_06405.

C1-unit interconversion, prokaryotes (module M00140, complete in this genome)
1) Tetrahydrofolate <=> 5,10-Methylenetetrahydrofolate. 5,10-Methylenetetrahydrofolate + Glycine + H2O <=> Tetrahydrofolate + L-Serine (R00945, EC 2.1.2.1). Catalysed by glycine hydroxymethyltransferase: glyA (BCB68_10090).
2) 5,10-Methylenetetrahydrofolate <=> 5,10-Methenyltetrahydrofolate. 5,10-Methylenetetrahydrofolate + NADP+ <=> 5,10-Methenyltetrahydrofolate + NADPH (R01220, EC 1.5.1.5). Catalysed by methylenetetrahydrofolate dehydrogenase (NADP+) / methenyltetrahydrofolate cyclohydrolase: BCB68_05040.
3) 5,10-Methenyltetrahydrofolate <=> 10-Formyltetrahydrofolate. 5,10-Methenyltetrahydrofolate + H2O <=> 10-Formyltetrahydrofolate + H+ (R01655, EC 3.5.4.9). Catalysed by methylenetetrahydrofolate dehydrogenase (NADP+) / methenyltetrahydrofolate cyclohydrolase: BCB68_05040.
4) 10-Formyltetrahydrofolate <=> Tetrahydrofolate. Tetrahydrofolate + Formate + ATP <=> ADP + Orthophosphate + 10-Formyltetrahydrofolate (R00943, EC 6.3.4.3). Catalysed by formate--tetrahydrofolate ligase: BCB68_00575.

Leucine biosynthesis, 2-oxoisovalerate => 2-oxoisocaproate (module M00432, complete in this genome)
1) 3-Methyl-2-oxobutanoic acid + Acetyl-CoA <=> alpha-Isopropylmalate. alpha-Isopropylmalate + CoA <=> Acetyl-CoA + 3-Methyl-2-oxobutanoic acid + H2O (R01213, EC 2.3.3.13). Catalysed by 2-isopropylmalate synthase: BCB68_06635.
2) alpha-Isopropylmalate => (2R,3S)-3-Isopropylmalate. alpha-Isopropylmalate <=> 2-Isopropylmaleate + H2O (R03968, EC 4.2.1.33). Catalysed by 3-isopropylmalate/(R)-2-methylmalate dehydratase large subunit: BCB68_06680; 3-isopropylmalate/(R)-2-methylmalate dehydratase small subunit: BCB68_06695. Then: (2R,3S)-3-Isopropylmalate <=> 2-Isopropylmaleate + H2O (R04001, EC 4.2.1.33). Catalysed by 3-isopropylmalate/(R)-2-methylmalate dehydratase large subunit: BCB68_06680; 3-isopropylmalate/(R)-2-methylmalate dehydratase small subunit: BCB68_06695.
3) (2R,3S)-3-Isopropylmalate <=> 4-Methyl-2-oxopentanoate. (2R,3S)-3-Isopropylmalate + NAD+ <=> (2S)-2-Isopropyl-3-oxosuccinate + NADH + H+ (R04426, EC 1.1.1.85). Catalysed by 3-isopropylmalate dehydrogenase: BCB68_06755. Then: 4-Methyl-2-oxopentanoate + CO2 <=> (2S)-2-Isopropyl-3-oxosuccinate (R01652). Non-enzymatic.

Fatty acid biosynthesis, initiation (module M00082, complete in this genome)
1) Acetyl-CoA <=> Malonyl-CoA. ATP + Acetyl-CoA + HCO3- <=> ADP + Orthophosphate + Malonyl-CoA (R00742, EC 6.4.1.2). Catalysed by acetyl-CoA carboxylase, biotin carboxylase subunit: BCB68_00490; acetyl-CoA carboxylase carboxyl transferase subunit alpha: BCB68_00050; acetyl-CoA carboxylase carboxyl transferase subunit beta: BCB68_00055; acetyl-CoA carboxylase biotin carboxyl carrier protein: BCB68_00495, BCB68_05045.
2) Malonyl-CoA <=> Malonyl-[acyl-carrier protein]. Malonyl-CoA + Acyl-carrier protein <=> CoA + Malonyl-[acyl-carrier protein] (R01626, EC 2.3.1.39). Catalysed by [acyl-carrier-protein] S-malonyltransferase: BCB68_10200.
3) From the substrate of step 1: Acetyl-CoA <=> Acetyl-[acyl-carrier protein]. Reaction R01624. No gene is listed for this step.
4) Acetyl-[acyl-carrier protein] + Malonyl-[acyl-carrier protein] <=> Acetoacetyl-[acp]. Reaction R04355 (BCB68_10190), as in step 1 of module M00083.
- Alternative to steps 3-4: Acetyl-CoA + Malonyl-[acyl-carrier protein] <=> Acetoacetyl-[acp]. Acetyl-CoA + Malonyl-[acyl-carrier protein] <=> Acetoacetyl-[acp] + CoA + CO2 (R10707, EC 2.3.1.180). Catalysed by 3-oxoacyl-[acyl-carrier-protein] synthase III: BCB68_10210.

dTDP-L-Rha biosynthesis, Glc-1P => dTDP-L-Rha (module M00793, complete in this genome)
1) D-Glucose 1-phosphate <=> dTDP-glucose. dTTP + D-Glucose 1-phosphate <=> Diphosphate + dTDP-glucose (R02328, EC 2.7.7.24). Catalysed by glucose-1-phosphate thymidylyltransferase: BCB68_03455.
2) dTDP-glucose <=> dTDP-4-oxo-6-deoxy-D-glucose. dTDP-glucose <=> dTDP-4-oxo-6-deoxy-D-glucose + H2O (R06513, EC 4.2.1.46). Catalysed by dTDP-glucose 4,6-dehydratase: BCB68_03895.
3) dTDP-4-oxo-6-deoxy-D-glucose <=> dTDP-4-dehydro-beta-L-rhamnose (R06514, EC 5.1.3.13). Catalysed by dTDP-4-dehydrorhamnose 3,5-epimerase: BCB68_03900, BCB68_03935.
4) dTDP-4-dehydro-beta-L-rhamnose <=> dTDP-L-rhamnose. dTDP-L-rhamnose + NADP+ <=> dTDP-4-dehydro-beta-L-rhamnose + NADPH + H+ (R02777, EC 1.1.1.133). Catalysed by dTDP-4-dehydrorhamnose reductase: BCB68_03555.

Glycogen biosynthesis, glucose-1P => glycogen/starch (module M00854, complete in this genome)
1) D-Glucose 1-phosphate <=> UDP-glucose. UTP + D-Glucose 1-phosphate <=> Diphosphate + UDP-glucose (R00289, EC 2.7.7.9). Catalysed by UTP--glucose-1-phosphate uridylyltransferase: BCB68_03550, BCB68_08705.
2) UDP-glucose <=> Amylose. Reaction R00292. No gene is listed for this step.
3) From the substrate of step 1: D-Glucose 1-phosphate <=> ADP-glucose. ATP + D-Glucose 1-phosphate <=> Diphosphate + ADP-glucose (R00948, EC 2.7.7.27). Catalysed by glucose-1-phosphate adenylyltransferase: BCB68_06890.
4) ADP-glucose <=> Amylose. ADP-glucose + Amylose <=> ADP + Amylose (R02421, EC 2.4.1.21). Catalysed by starch synthase: BCB68_06895.
5) Amylose <=> Starch (R02110, EC 2.4.1.18). Catalysed by 1,4-alpha-glucan branching enzyme: BCB68_01835.

C10-C20 isoprenoid biosynthesis, bacteria (module M00364, complete in this genome)
1) Dimethylallyl diphosphate + Isopentenyl diphosphate <=> Geranyl diphosphate. Dimethylallyl diphosphate + Isopentenyl diphosphate <=> Diphosphate + Geranyl diphosphate (R01658, EC 2.5.1.1). Catalysed by geranylgeranyl diphosphate synthase, type II: BCB68_04840.
2) Geranyl diphosphate + Isopentenyl diphosphate <=> trans,trans-Farnesyl diphosphate. Geranyl diphosphate + Isopentenyl diphosphate <=> Diphosphate + trans,trans-Farnesyl diphosphate (R02003, EC 2.5.1.10). Catalysed by geranylgeranyl diphosphate synthase, type II: BCB68_04840.
3) trans,trans-Farnesyl diphosphate + Isopentenyl diphosphate <=> Geranylgeranyl diphosphate. trans,trans-Farnesyl diphosphate + Isopentenyl diphosphate <=> Diphosphate + Geranylgeranyl diphosphate (R02061, EC 2.5.1.29). Catalysed by geranylgeranyl diphosphate synthase, type II: BCB68_04840.

Proline biosynthesis, glutamate => proline (module M00015, complete in this genome)
1) L-Glutamate <=> L-Glutamyl 5-phosphate. ATP + L-Glutamate <=> ADP + L-Glutamyl 5-phosphate (R00239, EC 2.7.2.11). Catalysed by glutamate 5-kinase: BCB68_06435.
2) L-Glutamyl 5-phosphate <=> L-Glutamate 5-semialdehyde. L-Glutamate 5-semialdehyde + Orthophosphate + NADP+ <=> L-Glutamyl 5-phosphate + NADPH + H+ (R03313, EC 1.2.1.41). Catalysed by glutamate-5-semialdehyde dehydrogenase: BCB68_06440.
3) L-Glutamate 5-semialdehyde <=> (S)-1-Pyrroline-5-carboxylate. L-Glutamate 5-semialdehyde <=> (S)-1-Pyrroline-5-carboxylate + H2O (R03314). Non-enzymatic.
4) (S)-1-Pyrroline-5-carboxylate <=> L-Proline. L-Proline + NADP+ <=> (S)-1-Pyrroline-5-carboxylate + NADPH + H+ (R01251, EC 1.5.1.2). Catalysed by pyrroline-5-carboxylate reductase: BCB68_06445.

Arginine biosynthesis, ornithine => arginine (module M00844, complete in this genome)
1) Carbamoyl phosphate + L-Ornithine <=> L-Citrulline. Carbamoyl phosphate + L-Ornithine <=> Orthophosphate + L-Citrulline (R01398, EC 2.1.3.3). Catalysed by ornithine carbamoyltransferase: BCB68_07015.
2) L-Citrulline + L-Aspartate <=> N-(L-Arginino)succinate. ATP + L-Citrulline + L-Aspartate <=> AMP + Diphosphate + N-(L-Arginino)succinate (R01954, EC 6.3.4.5). Catalysed by argininosuccinate synthase: BCB68_06885.
3) N-(L-Arginino)succinate <=> L-Arginine + Fumarate. N-(L-Arginino)succinate <=> Fumarate + L-Arginine (R01086, EC 4.3.2.1). Catalysed by argininosuccinate lyase: BCB68_09300.

Cysteine biosynthesis, serine => cysteine (module M00021, complete in this genome)
1) L-Serine <=> O-Acetyl-L-serine. L-Serine + Acetyl-CoA <=> O-Acetyl-L-serine + CoA (R00586, EC 2.3.1.30). Catalysed by serine O-acetyltransferase: BCB68_04350.
2) O-Acetyl-L-serine + Hydrogen sulfide <=> L-Cysteine. O-Acetyl-L-serine + Hydrogen sulfide <=> L-Cysteine + Acetate (R00897, EC 2.5.1.47). Catalysed by cysteine synthase: BCB68_04345.

Phosphate acetyltransferase-acetate kinase pathway, acetyl-CoA => acetate (module M00579, complete in this genome)
1) Acetyl-CoA <=> Acetyl phosphate. Acetyl-CoA + Orthophosphate <=> CoA + Acetyl phosphate (R00230, EC 2.3.1.8). Catalysed by phosphate acetyltransferase: BCB68_04075.
2) Acetyl phosphate <=> Acetate. ATP + Acetate <=> ADP + Acetyl phosphate (R00315, EC 2.7.2.1). Catalysed by acetate kinase: BCB68_04080.

UDP-Galf biosynthesis, UDP-Glc => UDP-Galf (module M01004, complete in this genome)
1) UDP-glucose <=> UDP-alpha-D-galactose (R00291, EC 5.1.3.2). Catalysed by UDP-glucose 4-epimerase: BCB68_03545, BCB68_03725.
2) UDP-alpha-D-galactose <=> UDP-alpha-D-galactofuranose (R00505, EC 5.4.99.9). Catalysed by UDP-galactopyranose mutase: BCB68_03485.

De novo purine biosynthesis, PRPP + glutamine => IMP (module M00048, partly present)
1) 5-Phospho-alpha-D-ribose 1-diphosphate + L-Glutamine <=> 5-Phosphoribosylamine. 5-Phosphoribosylamine + Diphosphate + L-Glutamate <=> L-Glutamine + 5-Phospho-alpha-D-ribose 1-diphosphate + H2O (R01072, EC 2.4.2.14). Catalysed by amidophosphoribosyltransferase: BCB68_07505.
2) 5-Phosphoribosylamine <=> 5'-Phosphoribosylglycinamide. ATP + 5-Phosphoribosylamine + Glycine <=> ADP + Orthophosphate + 5'-Phosphoribosylglycinamide (R04144, EC 6.3.4.13). Catalysed by phosphoribosylamine---glycine ligase: BCB68_07545.
3) 5'-Phosphoribosylglycinamide <=> 5'-Phosphoribosyl-N-formylglycinamide. 10-Formyltetrahydrofolate + 5'-Phosphoribosylglycinamide <=> Tetrahydrofolate + 5'-Phosphoribosyl-N-formylglycinamide (R04325, EC 2.1.2.2). Catalysed by phosphoribosylglycinamide formyltransferase 1: BCB68_07520.
4) 5'-Phosphoribosyl-N-formylglycinamide <=> 2-(Formamido)-N1-(5'-phosphoribosyl)acetamidine. ATP + 5'-Phosphoribosyl-N-formylglycinamide + L-Glutamine + H2O <=> ADP + Orthophosphate + 2-(Formamido)-N1-(5'-phosphoribosyl)acetamidine + L-Glutamate (R04463, EC 6.3.5.3). Catalysed by phosphoribosylformylglycinamidine synthase: BCB68_07490.
5) 2-(Formamido)-N1-(5'-phosphoribosyl)acetamidine <=> Aminoimidazole ribotide. ATP + 2-(Formamido)-N1-(5'-phosphoribosyl)acetamidine <=> ADP + Orthophosphate + Aminoimidazole ribotide (R04208, EC 6.3.3.1). Catalysed by phosphoribosylformylglycinamidine cyclo-ligase: BCB68_07515.
6) Aminoimidazole ribotide <=> 5-Carboxyamino-1-(5-phospho-D-ribosyl)imidazole. Reaction R07404. No gene is listed for this step.
7) 5-Carboxyamino-1-(5-phospho-D-ribosyl)imidazole <=> 1-(5-Phospho-D-ribosyl)-5-amino-4-imidazolecarboxylate (R07405, EC 5.4.99.18). Catalysed by 5-(carboxyamino)imidazole ribonucleotide mutase: BCB68_07495.
8) 1-(5-Phospho-D-ribosyl)-5-amino-4-imidazolecarboxylate <=> 1-(5'-Phosphoribosyl)-5-amino-4-(N-succinocarboxamide)-imidazole. ATP + 1-(5-Phospho-D-ribosyl)-5-amino-4-imidazolecarboxylate + L-Aspartate <=> ADP + Orthophosphate + 1-(5'-Phosphoribosyl)-5-amino-4-(N-succinocarboxamide)-imidazole (R04591, EC 6.3.2.6). Catalysed by phosphoribosylaminoimidazole-succinocarboxamide synthase: BCB68_07500.
9) 1-(5'-Phosphoribosyl)-5-amino-4-(N-succinocarboxamide)-imidazole <=> 1-(5'-Phosphoribosyl)-5-amino-4-imidazolecarboxamide. 1-(5'-Phosphoribosyl)-5-amino-4-(N-succinocarboxamide)-imidazole <=> Fumarate + 1-(5'-Phosphoribosyl)-5-amino-4-imidazolecarboxamide (R04559, EC 4.3.2.2). Catalysed by adenylosuccinate lyase: BCB68_05750.
10) 1-(5'-Phosphoribosyl)-5-amino-4-imidazolecarboxamide <=> 1-(5'-Phosphoribosyl)-5-formamido-4-imidazolecarboxamide. 10-Formyltetrahydrofolate + 1-(5'-Phosphoribosyl)-5-amino-4-imidazolecarboxamide <=> Tetrahydrofolate + 1-(5'-Phosphoribosyl)-5-formamido-4-imidazolecarboxamide (R04560, EC 2.1.2.3). Catalysed by phosphoribosylaminoimidazolecarboxamide formyltransferase / IMP cyclohydrolase: BCB68_07530.
11) 1-(5'-Phosphoribosyl)-5-formamido-4-imidazolecarboxamide <=> IMP. IMP + H2O <=> 1-(5'-Phosphoribosyl)-5-formamido-4-imidazolecarboxamide (R01127, EC 3.5.4.10). Catalysed by phosphoribosylaminoimidazolecarboxamide formyltransferase / IMP cyclohydrolase: BCB68_07530.

Lysine biosynthesis, acetyl-DAP pathway, aspartate => lysine (module M00525, partly present)
1) L-Aspartate <=> 4-Phospho-L-aspartate. Reaction R00480 (BCB68_04955), as in step 1 of module M00018.
2) 4-Phospho-L-aspartate <=> L-Aspartate 4-semialdehyde. Reaction R02291 (BCB68_05525), as in step 2 of module M00018.
3) L-Aspartate 4-semialdehyde <=> (2S,4S)-4-Hydroxy-2,3,4,5-tetrahydrodipicolinate. L-Aspartate 4-semialdehyde + Pyruvate <=> (2S,4S)-4-Hydroxy-2,3,4,5-tetrahydrodipicolinate + H2O (R10147, EC 4.3.3.7). Catalysed by 4-hydroxy-tetrahydrodipicolinate synthase: BCB68_04940.
4) (2S,4S)-4-Hydroxy-2,3,4,5-tetrahydrodipicolinate <=> 2,3,4,5-Tetrahydrodipicolinate. 2,3,4,5-Tetrahydrodipicolinate + NAD+ + H2O <=> (2S,4S)-4-Hydroxy-2,3,4,5-tetrahydrodipicolinate + NADH + H+ (R04198, EC 1.17.1.8). Catalysed by 4-hydroxy-tetrahydrodipicolinate reductase: BCB68_06330. Alternatively: 2,3,4,5-Tetrahydrodipicolinate + NADP+ + H2O <=> (2S,4S)-4-Hydroxy-2,3,4,5-tetrahydrodipicolinate + NADPH + H+ (R04199, EC 1.17.1.8). Catalysed by 4-hydroxy-tetrahydrodipicolinate reductase: BCB68_06330.
5) 2,3,4,5-Tetrahydrodipicolinate <=> N-Acetyl-L-2-amino-6-oxopimelate. 2,3,4,5-Tetrahydrodipicolinate + Acetyl-CoA + H2O <=> N-Acetyl-L-2-amino-6-oxopimelate + CoA (R04364, EC 2.3.1.89). Catalysed by tetrahydrodipicolinate N-acetyltransferase: BCB68_06335.
6) N-Acetyl-L-2-amino-6-oxopimelate <=> N6-Acetyl-LL-2,6-diaminoheptanedioate. N6-Acetyl-LL-2,6-diaminoheptanedioate + 2-Oxoglutarate <=> N-Acetyl-L-2-amino-6-oxopimelate + L-Glutamate (R04467, EC 2.6.1.-). Catalysed by aminotransferase: BCB68_09520.
7) N6-Acetyl-LL-2,6-diaminoheptanedioate <=> LL-2,6-Diaminoheptanedioate. Reaction R02733. No gene is listed for this step.
8) LL-2,6-Diaminoheptanedioate <=> meso-2,6-Diaminoheptanedioate (R02735, EC 5.1.1.7). Catalysed by diaminopimelate epimerase: BCB68_04945.
9) meso-2,6-Diaminoheptanedioate <=> L-Lysine. meso-2,6-Diaminoheptanedioate <=> L-Lysine + CO2 (R00451, EC 4.1.1.20). Catalysed by diaminopimelate decarboxylase: BCB68_04960.

Methionine biosynthesis, aspartate => homoserine => methionine (module M00017, partly present)
1) L-Aspartate <=> 4-Phospho-L-aspartate. Reaction R00480 (BCB68_04955), as in step 1 of module M00018.
2) 4-Phospho-L-aspartate <=> L-Aspartate 4-semialdehyde. Reaction R02291 (BCB68_05525), as in step 2 of module M00018.
3) L-Aspartate 4-semialdehyde <=> L-Homoserine. Reaction R01773 (BCB68_10305), as in step 3 of module M00018. Alternatively: Reaction R01775 (BCB68_10305), as in step 3 of module M00018.
4) L-Homoserine <=> O-Succinyl-L-homoserine. Succinyl-CoA + L-Homoserine <=> CoA + O-Succinyl-L-homoserine (R01777, EC 2.3.1.46). Catalysed by homoserine O-succinyltransferase/O-acetyltransferase: BCB68_09240.
5) O-Succinyl-L-homoserine <=> L-Cystathionine. Reaction R03260. No gene is listed for this step.
6) From the product of step 3: L-Homoserine <=> O-Phospho-L-homoserine. Reaction R01771 (BCB68_08550), as in step 4 of module M00018.
7) O-Phospho-L-homoserine <=> L-Cystathionine. Reaction R13363. No gene is listed for this step.
8) L-Cystathionine <=> L-Homocysteine. L-Cystathionine + H2O <=> L-Homocysteine + Ammonia + Pyruvate (R01286, EC 4.4.1.13). Catalysed by cysteine-S-conjugate beta-lyase: BCB68_09770; cysteine-S-conjugate beta-lyase: BCB68_00415, BCB68_02605.
9) L-Homocysteine <=> L-Methionine. 5-Methyltetrahydrofolate + L-Homocysteine <=> Tetrahydrofolate + L-Methionine (R00946, EC 2.1.1.13). Catalysed by 5-methyltetrahydrofolate--homocysteine methyltransferase: BCB68_09455. Alternatively: 5-Methyltetrahydropteroyltri-L-glutamate + L-Homocysteine <=> Tetrahydropteroyltri-L-glutamate + L-Methionine (R04405, EC 2.1.1.14). Catalysed by 5-methyltetrahydropteroyltriglutamate--homocysteine methyltransferase: BCB68_01895.

Reductive pentose phosphate cycle (Calvin cycle) (module M00165, partly present)
1) CO2 + D-Ribulose 1,5-bisphosphate <=> 3-Phospho-D-glycerate. Reaction R00024. No gene is listed for this step.
2) 3-Phospho-D-glycerate <=> 3-Phospho-D-glyceroyl phosphate. Reaction R01512 (BCB68_04405), as in step 7 of module M00001.
3) 3-Phospho-D-glyceroyl phosphate <=> D-Glyceraldehyde 3-phosphate. Reaction R01061 (BCB68_03040), as in step 6 of module M00001.
4) D-Glyceraldehyde 3-phosphate <=> Glycerone phosphate. Reaction R01015 (BCB68_00395), as in step 5 of module M00001.
5) D-Glyceraldehyde 3-phosphate + Glycerone phosphate <=> D-Fructose 1,6-bisphosphate. Reaction R01068 (BCB68_08405, BCB68_04750), as in step 4 of module M00001.
6) D-Fructose 1,6-bisphosphate <=> D-Fructose 6-phosphate. Reaction R00762. No gene is listed for this step.
7) D-Fructose 6-phosphate + D-Glyceraldehyde 3-phosphate <=> D-Erythrose 4-phosphate + D-Xylulose 5-phosphate (R01067, EC 2.2.1.1). Catalysed by transketolase: BCB68_02280, BCB68_02285.
8) D-Erythrose 4-phosphate + Glycerone phosphate <=> Sedoheptulose 1,7-bisphosphate. Sedoheptulose 1,7-bisphosphate <=> Glycerone phosphate + D-Erythrose 4-phosphate (R01829, EC 4.1.2.13). Catalysed by fructose-bisphosphate aldolase, class I: BCB68_08405; fructose-bisphosphate aldolase, class II: BCB68_04750.
9) From the product of step 7: D-Erythrose 4-phosphate + D-Fructose 6-phosphate <=> Sedoheptulose 7-phosphate + D-Glyceraldehyde 3-phosphate. Reaction R08575. No gene is listed for this step.
10) From the product of step 8: Sedoheptulose 1,7-bisphosphate <=> Sedoheptulose 7-phosphate. Reaction R01845. No gene is listed for this step.
11) Sedoheptulose 7-phosphate + D-Glyceraldehyde 3-phosphate <=> D-Ribose 5-phosphate + D-Xylulose 5-phosphate (R01641, EC 2.2.1.1). Catalysed by transketolase: BCB68_02280, BCB68_02285.
12) D-Ribose 5-phosphate <=> D-Ribulose 5-phosphate (R01056, EC 5.3.1.6). Catalysed by ribose 5-phosphate isomerase B: BCB68_08725.
13) From the product of step 11: D-Xylulose 5-phosphate <=> D-Ribulose 5-phosphate. D-Ribulose 5-phosphate <=> D-Xylulose 5-phosphate (R01529, EC 5.1.3.1). Catalysed by ribulose-phosphate 3-epimerase: BCB68_04870.
14) D-Ribulose 5-phosphate <=> D-Ribulose 1,5-bisphosphate. Reaction R01523. No gene is listed for this step.

Riboflavin biosynthesis, plants and bacteria, GTP => riboflavin/FMN/FAD (module M00125, partly present)
1) GTP <=> 2,5-Diamino-6-(5-phospho-D-ribosylamino)pyrimidin-4(3H)-one. GTP + 4 H2O <=> Formate + 2,5-Diamino-6-(5-phospho-D-ribosylamino)pyrimidin-4(3H)-one + 2 Orthophosphate (R00425, EC 3.5.4.25). Catalysed by 3,4-dihydroxy 2-butanone 4-phosphate synthase / GTP cyclohydrolase II: BCB68_09980.
2) 2,5-Diamino-6-(5-phospho-D-ribosylamino)pyrimidin-4(3H)-one <=> 5-Amino-6-(5'-phosphoribosylamino)uracil. 2,5-Diamino-6-(5-phospho-D-ribosylamino)pyrimidin-4(3H)-one + H2O <=> 5-Amino-6-(5'-phosphoribosylamino)uracil + Ammonia (R03459, EC 3.5.4.26). Catalysed by diaminohydroxyphosphoribosylaminopyrimidine deaminase / 5-amino-6-(5-phosphoribosylamino)uracil reductase: BCB68_09990.
3) 5-Amino-6-(5'-phosphoribosylamino)uracil <=> 5-Amino-6-(5'-phospho-D-ribitylamino)uracil. 5-Amino-6-(5'-phospho-D-ribitylamino)uracil + NADP+ <=> 5-Amino-6-(5'-phosphoribosylamino)uracil + NADPH + H+ (R03458, EC 1.1.1.193). Catalysed by diaminohydroxyphosphoribosylaminopyrimidine deaminase / 5-amino-6-(5-phosphoribosylamino)uracil reductase: BCB68_09990.
4) 5-Amino-6-(5'-phospho-D-ribitylamino)uracil <=> 5-Amino-6-(1-D-ribitylamino)uracil. Reaction R07280. No gene is listed for this step.
5) New starting compound: D-Ribulose 5-phosphate <=> L-3,4-Dihydroxybutan-2-one 4-phosphate. D-Ribulose 5-phosphate <=> L-3,4-Dihydroxybutan-2-one 4-phosphate + Formate (R07281, EC 4.1.99.12). Catalysed by 3,4-dihydroxy 2-butanone 4-phosphate synthase / GTP cyclohydrolase II: BCB68_09980.
6) 5-Amino-6-(1-D-ribitylamino)uracil + L-3,4-Dihydroxybutan-2-one 4-phosphate <=> 6,7-Dimethyl-8-(D-ribityl)lumazine. 5-Amino-6-(1-D-ribitylamino)uracil + L-3,4-Dihydroxybutan-2-one 4-phosphate <=> 6,7-Dimethyl-8-(D-ribityl)lumazine + 2 H2O + Orthophosphate (R04457, EC 2.5.1.78). Catalysed by 6,7-dimethyl-8-ribityllumazine synthase: BCB68_09995.
7) 6,7-Dimethyl-8-(D-ribityl)lumazine <=> Riboflavin. 2 6,7-Dimethyl-8-(D-ribityl)lumazine <=> Riboflavin + 5-Amino-6-(1-D-ribitylamino)uracil (R00066, EC 2.5.1.9). Catalysed by riboflavin synthase: BCB68_09985.
8) Riboflavin <=> FMN. ATP + Riboflavin <=> ADP + FMN (R00549, EC 2.7.1.26). Catalysed by riboflavin kinase / FMN adenylyltransferase: BCB68_08920.
9) FMN <=> FAD. ATP + FMN <=> Diphosphate + FAD (R00161, EC 2.7.7.2). Catalysed by riboflavin kinase / FMN adenylyltransferase: BCB68_08920.

Thiamine biosynthesis, prokaryotes, AIR (+ DXP/tyrosine) => TMP/TPP (module M00127, partly present)
1) Sulfur-carrier protein <=> Adenylyl-[sulfur-carrier protein]. Sulfur-carrier protein + ATP <=> Adenylyl-[sulfur-carrier protein] + Diphosphate (R07459, EC 2.7.7.73). Catalysed by sulfur carrier protein ThiS adenylyltransferase: BCB68_00280.
2) Adenylyl-[sulfur-carrier protein] <=> Thiocarboxy-[sulfur-carrier protein]. [Enzyme]-S-sulfanylcysteine + Adenylyl-[sulfur-carrier protein] + Reduced acceptor <=> AMP + Thiocarboxy-[sulfur-carrier protein] + [Enzyme]-cysteine + Acceptor (R07461, EC 2.8.1.4). Catalysed by tRNA uracil 4-sulfurtransferase: BCB68_00435.
3) New starting compound: L-Tyrosine <=> Iminoglycine. L-Tyrosine + S-Adenosyl-L-methionine + Reduced acceptor <=> Iminoglycine + 4-Cresol + 5'-Deoxyadenosine + L-Methionine + Acceptor (R10246, EC 4.1.99.19). Catalysed by 2-iminoacetate synthase: BCB68_00270.
4) 1-Deoxy-D-xylulose 5-phosphate + Iminoglycine + Thiocarboxy-[sulfur-carrier protein] <=> 2-[(2R,5Z)-2-Carboxy-4-methylthiazol-5(2H)-ylidene]ethyl phosphate. 1-Deoxy-D-xylulose 5-phosphate + Iminoglycine + Thiocarboxy-[sulfur-carrier protein] <=> 2-[(2R,5Z)-2-Carboxy-4-methylthiazol-5(2H)-ylidene]ethyl phosphate + Sulfur-carrier protein + 2 H2O (R10247, EC 2.8.1.10). Catalysed by thiazole synthase: BCB68_00275.
5) 2-[(2R,5Z)-2-Carboxy-4-methylthiazol-5(2H)-ylidene]ethyl phosphate <=> 2-(2-Carboxy-4-methylthiazol-5-yl)ethyl phosphate. Reaction R09977. No gene is listed for this step.
6) New starting compound: Aminoimidazole ribotide <=> 4-Amino-2-methyl-5-(phosphooxymethyl)pyrimidine. Aminoimidazole ribotide + S-Adenosyl-L-methionine <=> 4-Amino-2-methyl-5-(phosphooxymethyl)pyrimidine + 5'-Deoxyadenosine + L-Methionine + Formate + CO (R03472, EC 4.1.99.17). Catalysed by phosphomethylpyrimidine synthase: BCB68_00290.
7) 4-Amino-2-methyl-5-(phosphooxymethyl)pyrimidine <=> 4-Amino-5-hydroxymethyl-2-methylpyrimidine diphosphate. ATP + 4-Amino-2-methyl-5-(phosphooxymethyl)pyrimidine <=> ADP + 4-Amino-5-hydroxymethyl-2-methylpyrimidine diphosphate (R04509, EC 2.7.4.7). Catalysed by hydroxymethylpyrimidine/phosphomethylpyrimidine kinase: BCB68_00300.
8) 4-Amino-5-hydroxymethyl-2-methylpyrimidine diphosphate + 2-(2-Carboxy-4-methylthiazol-5-yl)ethyl phosphate <=> Thiamin monophosphate. 4-Amino-5-hydroxymethyl-2-methylpyrimidine diphosphate + 2-(2-Carboxy-4-methylthiazol-5-yl)ethyl phosphate <=> Thiamin monophosphate + Diphosphate + CO2 (R10712, EC 2.5.1.3). Catalysed by thiamine-phosphate pyrophosphorylase: BCB68_00265, BCB68_00295.
9) Thiamin monophosphate <=> Thiamin diphosphate. Reaction R00617. No gene is listed for this step.

KDO2-lipid A biosynthesis, Raetz pathway, LpxL-LpxM type (module M00060, partly present)
1) UDP-N-acetyl-alpha-D-glucosamine <=> UDP-3-O-(3-hydroxytetradecanoyl)-N-acetylglucosamine. (3R)-3-Hydroxytetradecanoyl-[acyl-carrier protein] + UDP-N-acetyl-alpha-D-glucosamine <=> Acyl-carrier protein + UDP-3-O-(3-hydroxytetradecanoyl)-N-acetylglucosamine (R04567, EC 2.3.1.129). Catalysed by UDP-N-acetylglucosamine acyltransferase: BCB68_09280.
2) UDP-3-O-(3-hydroxytetradecanoyl)-N-acetylglucosamine <=> UDP-3-O-(3-hydroxytetradecanoyl)-D-glucosamine. UDP-3-O-(3-hydroxytetradecanoyl)-N-acetylglucosamine + H2O <=> UDP-3-O-(3-hydroxytetradecanoyl)-D-glucosamine + Acetate (R04587, EC 3.5.1.108). Catalysed by UDP-3-O-[3-hydroxymyristoyl] N-acetylglucosamine deacetylase: BCB68_09290.
